76123.5 (emmamglass/ProbioticsAndWomensHealth): Reactions with no subsystem
Organism: Hoylesella enoeca
87 reactions and 84 genes.
Identifiers like peo:AS203_07715 are KEGG genes, often of other species, which seem to stand in for this genome's matching genes.

- NAD + 4-(Phosphonooxy)-threonine => NADH + CO2 + 3-Amino-2-oxopropyl phosphate in the cytosol. 4-(phosphonooxy)threonine:NAD oxidoreductase (EC 1.1.1.262), encoded by peo:AS203_07715.
- Adenosine 3-5-bisphosphate + H2O => Phosphate + AMP in the cytosol. 3'(2'),5'-BISPHOSPHATE-NUCLEOTIDASE-RXN (EC 3.1.3.7), encoded by dat:HRM2_10850 or peo:AS203_08690 or kst:KSMBR1_2007.
- Base Q + tRNA guanine <=> tRNA queuine + Guanine in the cytosol. tRNA-guanine:queuine tRNA-ribosyltransferase (EC 2.4.2.29), encoded by psf:PSE_3210 or peo:AS203_08110.
- Starch <=> Dextrin in the cytosol. Alpha-Amylase, Amy3, Putative / 1,4-Alpha-D-Glucan Glucanohydrolase, Putative (EC 3.2.1.1), encoded by peo:AS203_02235 or peo:AS203_00960 or gea:GARCT_00683.
- N-Acetylmuramoyl-Ala + H2O <=> N-Acetyl-D-muramoate + L-Alanine in the cytosol. N-Acetylmuramoyl-Ala amidohydrolase (EC 3.5.1.28), encoded by ocb:CV093_18635 or asf:SFBM_0237 or stj:SALIVA_1009 or peo:AS203_06505 or btn:BTF1_32901 or gka:GK0549 or cno:NT01CX_2157 or lys:LBYS11_15145.
- 0.5 L-Alanine + 0.25 L-Arginine + 0.5 L-Asparagine + 0.5 L-Aspartate + 0.05 L-Cysteine + 0.25 L-Glutamine + 0.5 L-Glutamate + 0.5 Glycine + 0.05 L-Histidine + 0.5 L-Isoleucine + 0.5 L-Leucine + 0.5 L-Lysine + 0.25 L-Methionine + 0.5 L-Phenylalanine + 0.25 L-Proline + 0.5 L-Serine + 0.5 L-Threonine + 0.05 L-Tryptophan + 0.25 L-Tyrosine + 0.5 L-Valine + H2O + 20 ATP => Protein biosynthesis + 20 ADP + 20 Phosphate in the cytosol. Protein biosynthesis, no gene assigned.
- 0.4 Protein biosynthesis + 0.15 RNA transcription + 0.05 DNA replication + 0.05 Lipid + 0.2 Cofactor Pool + 20 H2O + 20 ATP => Biomass + 20 ADP + 20 Phosphate in the cytosol. Biomass Reaction, no gene assigned.
- [Protein]-L-serine + UDP-N-acetylglucosamine <=> [Protein]-3-O-(N-acetyl-D-glucosaminyl)-L-serine + UDP in the cytosol. UDP-N-acetyl-D-glucosamine:protein-O-beta-N-acetyl-D-glucosaminyl transferase (EC 2.4.1.255), encoded by maes:Ga0123461_0180 or mana:MAMMFC1_02625.
- Monocarboxylic acid amide + H2O <=> Carboxylic acid + NH3 in the cytosol. Monocarboxylic acid amide amidohydrolase (EC 3.5.1.4), encoded by lagg:B0E33_10030 or vei:Veis_0353.
- dTDPglucose <=> dTDP-galactose in the cytosol. dTDPglucose 4-epimerase (EC 5.1.3.2), encoded by peo:AS203_06630 or bvs:BARVI_07710.
- kdo2-lipid a + Undecaprenyl phosphate alpha-L-Ara4N <=> alpha-Kdo-(2->4)-alpha-Kdo-(2->6)-[4-P-L-Ara4N]-lipid A + (2Z,6Z,10Z,14Z,18Z,22Z,26Z,30Z,34E,38E)-3,7,11,15,19,23,27,31,35,39,43-undecamethyltetratetraconta-2,6,10,14,18,22,26,30,34,38,42-undecaen-1-yl phosphate in the cytosol. 4-amino-4-deoxy-alpha-L-arabinopyranosyl ditrans,octacis-undecaprenyl phosphate:KDO2-lipid A 4-amino-4-deoxy-alpha-L-arabinopyranosyltransferase (EC 2.4.2.43), encoded by mfn:Ga0123462_0683.
- (2Z,6Z,10Z,14Z,18Z,22Z,26Z,30Z,34E,38E)-3,7,11,15,19,23,27,31,35,39,43-undecamethyltetratetraconta-2,6,10,14,18,22,26,30,34,38,42-undecaen-1-yl phosphate + UDP-glucose <=> alpha-D-Glucopyranosyl-diphospho-ditrans,octacis-undecaprenol + UMP in the cytosol. UDP-glucose:ditrans,octacis-undecaprenyl-phosphate glucose phosphotransferase (EC 2.7.8.31), encoded by psuw:WQ53_08570.
- Lipid IV(A) + Undecaprenyl phosphate alpha-L-Ara4N <=> Lipid IIA + (2Z,6Z,10Z,14Z,18Z,22Z,26Z,30Z,34E,38E)-3,7,11,15,19,23,27,31,35,39,43-undecamethyltetratetraconta-2,6,10,14,18,22,26,30,34,38,42-undecaen-1-yl phosphate in the cytosol. Undecaprenyl Phosphate-Alpha-L-Ara4N Transferase (EC 2.4.2.43), encoded by mfn:Ga0123462_0683.
- kdo2-lipid iva + Undecaprenyl phosphate alpha-L-Ara4N <=> 4'-alpha-L-Ara4N-alpha-KDO-(2->4)-alpha-KDO-(2->6)-lipid IVA + (2Z,6Z,10Z,14Z,18Z,22Z,26Z,30Z,34E,38E)-3,7,11,15,19,23,27,31,35,39,43-undecamethyltetratetraconta-2,6,10,14,18,22,26,30,34,38,42-undecaen-1-yl phosphate in the cytosol. Undecaprenyl Phosphate-Alpha-L-Ara4N Transferase (EC 2.4.2.43), encoded by mfn:Ga0123462_0683.
- Vitamin K + NADH + H+ <=> Reduced Vitamin K + NAD in the cytosol. NADH:(quinone-acceptor) oxidoreductase (EC 1.6.5.2), encoded by dml:Dmul_08400.
- CTP + tRNA with a 3' cytidine <=> tRNA with a 3' CC + PPi + H+ in the cytosol. CTP:tRNA cytidylyltransferase (EC 2.7.7.72), encoded by jda:BW727_100661 or gfo:GFO_2283.
- tRNA with a 3' CC + ATP <=> tRNA with a 3' CCA end + PPi + H+ in the cytosol. ATP:tRNA adenylyltransferase (EC 2.7.7.72), encoded by jda:BW727_100661 or gfo:GFO_2283.
- 2 GTP <=> cdiGMP + 2 PPi + 2 H+ in the cytosol. Pled (EC 2.7.7.65), encoded by tjr:TherJR_1765 or acp:A2cp1_1566 or pep:AQ505_20000 or chit:FW415_19480 or mpy:Mpsy_1340.
- H2O + cdiGMP <=> 5'-Phosphoguanylyl(3'->5')guanosine + H+ in the cytosol. Phosphodiesterase (Misleading) (EC 3.1.4.52), encoded by vcl:VCLMA_A1440.
- D-Glucuronyl-N-acetyl-1,3-beta-D-galactosaminylproteoglycan + UDP-N-acetyl-D-galactosamine <=> N-Acetyl-beta-D-galactosaminyl-1,4-beta-D-glucuronyl-N-acetyl-1,3- beta-D-galactosaminylproteoglycan + UDP in the cytosol. Udp-N-Acetyl-D-Galactosamine:D-Glucuronyl-N-Acetyl-1,3-Beta-D-Galactosaminylproteoglycan Beta-1,4-N-Acetylgalactosaminyltransferase (EC 2.4.1.175), encoded by this:HZT40_01820 or this:HZT40_01845 or aym:YM304_30210.
- 2 H+ + 2 Reducedferredoxin <=> H2 + 2 Oxidizedferredoxin in the cytosol. (FeFe)-hydrogenase (EC 1.12.7.2, 1.12.99.-), encoded by emi:Emin_1130 or atm:ANT_22050.
- CO2 + H+ + Succinyl-CoA + Reducedferredoxin <=> CoA + 2-Oxoglutarate + Oxidizedferredoxin in the cytosol. 2-oxoglutarate synthase (EC 1.2.7.3), encoded by peo:AS203_09530 or peo:AS203_09525 or peo:AS203_00300 or peo:AS203_09515 or peo:AS203_00305 or peo:AS203_09520.
- 40 H2O + 40 ATP + N2 + 12 Reduced-ferredoxins <=> 40 ADP + 40 Phosphate + 2 NH3 + 26 H+ + 3 H2 + 12 Oxidized-ferredoxins in the cytosol. rxn41598_c (EC 1.18.6.2), no gene assigned.
- Acyl-[acyl-carrier protein] + NADP <=> trans-2,3-Dehydroacyl-[acyl-carrier protein] + NADPH + H+ in the cytosol. 1.3.1.10-RXN (EC 1.3.1.104, 1.3.1.39), encoded by peo:AS203_11290.
- ATP + N-Acetyl-beta-D-glucosamine <=> 2-acetamido-2-deoxy-1-O-phosphonato-alpha-D-glucopyranose + ADP + H+ in the cytosol. ATP:N-acetyl-D-glucosamine 1-phosphotransferase (EC 2.7.1.162), encoded by peo:AS203_04965 or neo:CYG48_15155.
- N-Acetyl-D-hexosamine + ATP <=> 2-acetamido-2-deoxy-1-O-phosphonato-alpha-D-glucopyranose + ADP + H+ in the cytosol. ATP:N-acetyl-D-hexosamine 1-phosphotransferase (EC 2.7.1.162), encoded by arca:HC352_08700.
- Selenomethionine + H2O + ATP <=> Se-Adenosylselenomethionine + Phosphate + PPi + H+ in the cytosol. Atp:L-Selenomethione S-Adenosyltransferase (EC 2.5.1.6), encoded by peo:AS203_05555 or peo:AS203_12145.
- 3 H2O + NADP + H2S <=> NADPH + 5 H+ + Sulfite in the cytosol. Hydrogen Sulfide Nadp Oxidoreductase, encoded by rpc:RPC_0660 or lfu:HR49_05295 or sse:Ssed_3767.
- H2S2O3 + O-Acetyl-L-serine + trdrd <=> Sulfite + Acetate + H+ + L-Cysteine + trdox in the cytosol. O3-Acetyl-L-serine acetate-lyase (adding hydrogen sulfide) (EC 2.5.1.47, 2.5.1.49), encoded by pfla:Pflav_073950 or peo:AS203_01370.
- 2'-Deoxyribonucleoside triphosphate + H2O + trdox <=> Ribonucleoside triphosphate + trdrd in the cytosol. 2'-Deoxyribonucleoside Triphosphate:Oxydized-Thioredoxin 2'-Oxidoreductase (EC 1.17.4.2), encoded by cfm:BJL90_04050.
- tRNA uridine + C15812 + ATP <=> tRNA containing s2U + C15811 + PPi + AMP in the cytosol. [enzyme]-S-sulfanylcysteine:tRNA-uridine sulfurtransferase(ATP-hydrolysing) (EC 2.8.1.4), encoded by bun:Bun01g_20160.
- Dihydrolipoamide + NAD <=> Lipoamide + NADH + H+ in the cytosol. Dihydrolipoamide Dehydrogenase (EC 1.8.1.4), encoded by peo:AS203_07195.
- 3-Methyl-2-oxobutanoate + H+ + Lipoamide => S-(2-Methylpropionyl)-dihydrolipoamide + CO2 in the cytosol. 3-Methyl-2-Oxobutanoate:Lipoamide Oxidoreductase(Decarboxylating And Acceptor-2-Methylpropanoylating) (EC 1.2.4.4), encoded by stq:Spith_2022.
- 2-Oxo-3-methylvalerate + H+ + Lipoamide <=> S-(2-Methylbutanoyl)-dihydrolipoamide + CO2 in the cytosol. 2-oxoisovalerate dehydrogenase, putative / 3-methyl-2-oxobutanoate dehydrogenase, putative / branched-chain alpha-keto acid dehydrogenase E1 alpha subunit, putative (EC 1.2.4.4), encoded by stq:Spith_2022.
- 37 1-4-Dihydroxy-2-naphthoate + 14 Farnesylfarnesylgeraniol <=> 47 2dmmq7 + 27 CO2 + 14 PPi + 135 H+ in the cytosol. R05617_c, encoded by peo:AS203_09335.
- H2O + NAD + UDP-glucose => NADH + 4 H+ + UDPglucuronate in the cytosol. Udp Glucose Nad 6 Oxidoreductase, encoded by peo:AS203_05715.
- N-Acetyl-beta-D-galactosaminyl-(1->4)-beta-D- glucuronosylproteoglycan + UDPglucuronate <=> beta-D-Glucuronosyl-(1->3)-N-acetyl-beta-D-galactosaminyl-(1->4)- beta-D-glucuronosylproteoglycan + UDP in the cytosol. Alpha-D-Glucuronate:N-Acetyl-Beta-D-Galactosaminyl-(1->4)-Beta-D-Glucuronosyl-Proteoglycan 3-Beta-Glucuronosyltransferase (EC 2.4.1.226), encoded by this:HZT40_01820 or this:HZT40_01845 or aym:YM304_30210.
- L-methylmalonyl-CoA + H2O => Methylmalonate + CoA + H+ in the cytosol. rxn02425, encoded by sulz:C1J03_12340.
- ATP + D-Fructose <=> ADP + H+ + D-fructose-6-phosphate in the cytosol. Fructokinase (EC 2.7.1.1, 2.7.1.4), encoded by peo:AS203_11330.
- D-Mannose1-phosphate + ALPHA-D-GLUCOSE => (Glc)1 (Man)1 + Phosphate in the cytosol. 4-O-beta-D-mannopyranosyl-D-glucopyranose:phosphate alpha-D-mannosyltransferase (EC 2.4.1.281), encoded by rmr:Rmar_2440.
- 2 S + S-Adenosyl-L-methionine + Protein N6-(octanoyl)lysine <=> L-Methionine + H+ + 5'-Deoxyadenosine + Protein N6-(lipoyl)lysine in the cytosol. Protein N6 Octanoyl Lysine Sulfur Sulfurtransferase, encoded by peo:AS203_11490.
- Purine + Ribose 1-phosphate => Nebularine + Phosphate in the cytosol. Purine-Nucleoside:Phosphate Ribosyltransferase (EC 2.4.2.1), encoded by peo:AS203_02085.
- 0.5 CTP + 0.5 UTP + 2 ATP + 0.5 GTP + H2O => RNA transcription + 2 ADP + 2 Phosphate + PPi in the cytosol. RNA transcription, no gene assigned.
- strcoa + 1-octadecanoyl-sn-glycerol 3-phosphate + H+ <=> 1,2-dioctadecanoyl-sn-glycerol 3-phosphate + CoA in the cytosol. stearoyl-1-acylglycerol-3-phosphate O-acyltransferase (EC 2.3.1.51), no gene assigned.
- cardiolipin tetraoctadecanoyl + H2O <=> 1,2-dioctadecanoyl-sn-glycerol 3-phosphate + Phosphatidylglycerol dioctadecanoyl in the cytosol. cardiolipin hydrolase (periplasm, n-C18:0), no gene assigned.
- 0.005 Phosphatidylglycerophosphate ditetradecanoyl + 0.005 Phosphatidylglycerophosphate dihexadecanoyl + 0.005 Phosphatidylglycerol dioctadecanoyl + 0.005 Diglucosyl-1,2 dipalmitoylglycerol + 0.005 Diglucosyl-1,2 dimyristoylglycerol + 0.005 Monoglucosyl-1,2 dipalmitoylglycerol + 0.005 Monoglucosyl-1,2 dimyristoylglycerol => Lipid in the cytosol. Lipid composition, no gene assigned.
- 2 Phosphatidylglycerol dioctadecanoyl <=> cardiolipin tetraoctadecanoyl + Glycerol in the cytosol. cardiolipin synthase (periplasmic, n-C18:0), no gene assigned.
- NADPH + O2 + 2 H+ + strcoa <=> Octadecenoyl-CoA + 2 H2O + NADP in the cytosol. stearoyl-CoA desaturase (n-C18:0CoA -> n-C18:1CoA), no gene assigned.
- 8 H2O + 8 NAD + NADPH + 8 O2 + 8 CoA + Octadecenoyl-CoA <=> 8 NADH + NADP + 9 Acetyl-CoA + 8 H2O2 + 8 H+ in the cytosol. Fatty acid oxidation (double bond on even num. carbon), peroxisomal, no gene assigned.
- 0.005 Pyridoxol + 0.005 Mn2+ + 0.005 Na+ + 0.005 Ca2+ + 0.005 K+ + 0.005 BIOT + 0.005 PAN + 0.005 Folate + 0.005 Nicotinamide + 0.005 ABEE + 0.005 Riboflavin + 0.005 Thiamin + 0.005 Co2+ + 0.005 Mg + 0.005 Fe2+ + 0.005 Cl- + 0.005 Acetyl-CoA + 0.0005 CoA + 0.0005 FAD + 0.005 NAD + 0.005 NADH + 0.005 NADP + 0.005 NADPH + 0.005 ATP + 0.005 ADP + 0.5 Phosphate + 0.005 PPi + 0.005 GTP + 0.005 GDP => Cofactor Pool in the cytosol. Cofactor Pool, no gene assigned.
- 6 H2O + 6 NAD + NADPH + 6 O2 + 6 CoA + Tetradecenoyl-CoA <=> 6 NADH + NADP + 7 Acetyl-CoA + 6 H2O2 + 6 H+ in the cytosol. fatty acid oxidation (double bonds on even num. carbon), peroxisomal, no gene assigned.
- 7 H2O + 7 NAD + NADPH + 7 O2 + 7 CoA + Hexadecenoyl-CoA <=> 7 NADH + NADP + 8 Acetyl-CoA + 7 H2O2 + 7 H+ in the cytosol. Fatty acid oxidation (double bond on even num. carbon), peroxisomal, no gene assigned.
- 1,2-Diacyl-sn-glycerol ditetradecanoyl + ATP <=> 1,2-ditetradecanoyl-sn-glycerol 3-phosphate + ADP in the cytosol. diacylglycerol kinase (n-C14:0) (EC 2.7.1.107), no gene assigned.
- CDP-1,2-ditetradecanoylglycerol + H2O <=> CMP + H+ + 1,2-ditetradecanoyl-sn-glycerol 3-phosphate in the cytosol. CDP-Diacylglycerol pyrophostatase (n-C14:0) (EC 3.6.1.26), no gene assigned.
- 1-tetradecanoyl-sn-glycerol 3-phosphate + H+ + Myristoyl-CoA <=> CoA + 1,2-ditetradecanoyl-sn-glycerol 3-phosphate in the cytosol. myristoyl-1-acylglycerol-3-phosphate O-acyltransferase (EC 2.3.1.51), no gene assigned.
- 1,2-Diacyl-sn-glycerol dihexadecanoyl + UDP-glucose <=> UDP + Monoglucosyl-1,2 dipalmitoylglycerol in the cytosol. palmitoyl-UDP-glucosyltransferase (monoglucosyl), no gene assigned.
- UDP-glucose + Monoglucosyl-1,2 dipalmitoylglycerol <=> UDP + Diglucosyl-1,2 dipalmitoylglycerol in the cytosol. palmitoyl-UDP-glucosyltransferase (diglucosyl), no gene assigned.
- UDP-glucose + 1,2-Diacyl-sn-glycerol ditetradecanoyl <=> UDP + Monoglucosyl-1,2 dimyristoylglycerol in the cytosol. myristoyl-UDP-glucosyltransferase (monoglucosyl), no gene assigned.
- UDP-glucose + Monoglucosyl-1,2 dimyristoylglycerol <=> UDP + Diglucosyl-1,2 dimyristoylglycerol in the cytosol. myristoyl-UDP-glucosyltransferase (diglucosyl), no gene assigned.
- Glyoxalate + L-Asparagine <=> Glycine + 2-Oxosuccinamate in the cytosol. ASPAROXO-RXN (EC 2.6.1.-), no gene assigned.
- O2 + 2 Nitrite => 2 Nitrate + 2 H+ in the cytosol. nitrite oxidase, no gene assigned.
- 3 Nitrite <=> H2O + H+ + Nitrate + 2 NO in the cytosol. Nitrite:Nitrite Oxidoreductase (EC 1.7.6.1), no gene assigned.
- 4 O2 + 2 L-Arginine + 4 H+ + 3 Reduced-flavodoxins <=> 2 Citrulline + 2 NO + 4 H2O + 3 Oxidized-flavodoxins in the cytosol. rxn40643_c (EC 1.14.14.47), no gene assigned.
- NADPH + 2 O2 + 2 NO => NADP + H+ + 2 Nitrate in the cytosol. nitric oxide, NADPH2:oxygen oxidoreductase (EC 1.14.12.17), no gene assigned.
- H+ + Glycerol-3-phosphate + Palmitoyl-CoA <=> 1-hexadecanoyl-sn-glycerol 3-phosphate + CoA in the cytosol. Glycerol-3-Phosphate: Acyl-Coa Acyltransferase (16:0) (EC 2.3.1.15), no gene assigned.
- Palmitoyl-CoA + 1-hexadecanoyl-sn-glycerol 3-phosphate <=> 1,2-dihexadecanoyl-sn-glycerol 3-phosphate + CoA in the cytosol. palmitoyl-1-acylglycerol-3-phosphate O-acyltransferase (EC 2.3.1.51), no gene assigned.
- CDP-1,2-dihexadecanoylglycerol + H2O <=> CMP + H+ + 1,2-dihexadecanoyl-sn-glycerol 3-phosphate in the cytosol. CDP-Diacylglycerol pyrophostatase (n-C16:0) (EC 3.6.1.26), no gene assigned.
- ATP + 1,2-Diacyl-sn-glycerol dihexadecanoyl <=> ADP + 1,2-dihexadecanoyl-sn-glycerol 3-phosphate in the cytosol. diacylglycerol kinase (n-C16:0) (EC 2.7.1.107), no gene assigned.
- 2 K+ [extracellular] + H2O [extracellular] + ATP [cytosol] + 3 Na+ [extracellular] <=> ADP [cytosol] + Phosphate [cytosol] + H+ [cytosol] + 2 K+ [cytosol] + 3 Na+ [cytosol]. Sodium Pump (EC 3.6.3.9, 7.2.2.l), no gene assigned.
- NADPH + O2 + 2 H+ + Myristoyl-CoA <=> Tetradecenoyl-CoA + 2 H2O + NADP in the cytosol. Myristicoyl-CoA desaturase (n-C14:0CoA -> n-C14:1CoA), no gene assigned.
- NADPH + O2 + 2 H+ + Palmitoyl-CoA <=> Hexadecenoyl-CoA + 2 H2O + NADP in the cytosol. Palmitoyl-CoA desaturase (n-C16:0CoA -> n-C16:1CoA), no gene assigned.
- dATP + 0.5 dCTP + TTP + 0.5 dGTP + 4 ATP + H2O => DNA replication + 4 ADP + 4 Phosphate + PPi in the cytosol. DNA replication, no gene assigned.
- Glyoxalate + H+ <=> CO2 + Formaldehyde in the cytosol. Pyruvate decarboxylase (EC 4.1.1.1), no gene assigned.
- UTP + Sedoheptulose7-phosphate <=> UDP + H+ + Sedoheptulose 1,7-bisphosphate in the cytosol. UTP:Sedoheptulose 7-phosphate 1-phosphotransferase (EC 2.7.1.11), no gene assigned.
- H2O + 5-Methyltetrahydrofolate => 4 H+ + 10-Formyltetrahydrofolate in the cytosol. Methenyltetrahydrofolate cyclohydrolase (EC 3.5.4.9), no gene assigned.
- 2-Aceto-2-hydroxybutanoate + NADPH + H+ <=> H2O + NADP + 3MOP in the cytosol. Lumped Isoleucine Synthesis (EC 1.1.1.86, 4.2.1.9), no gene assigned.
- 3 Fumarate + ProtoporphyrinogenIX <=> 3 Succinate + Protoporphyrin in the cytosol. protoporphyrinogen oxidase (anaerobic) (EC 1.3.3.4), no gene assigned.
- Glycerol-3-phosphate + CDP-1,2-ditetradecanoylglycerol <=> CMP + Phosphatidylglycerophosphate ditetradecanoyl in the cytosol. Phosphatidylglycerol synthase (n-C14:0) (EC 2.7.8.5), no gene assigned.
- Glycerol-3-phosphate + CDP-1,2-dihexadecanoylglycerol <=> CMP + Phosphatidylglycerophosphate dihexadecanoyl in the cytosol. Phosphatidylglycerol synthase (n-C16:0) (EC 2.7.8.5), no gene assigned.
- Glycerol-3-phosphate + Myristoyl-CoA <=> CoA + 1-tetradecanoyl-sn-glycerol 3-phosphate in the cytosol. myristoyl-glycerol-3-phosphate O-acyltransferase (EC 2.3.1.15), no gene assigned.
- 3 H2O + 3 NADPH + Selenide <=> 3 NADP + 10 H+ + Selenite in the cytosol. Hydrogen selenide:NADP+ oxidoreductase (EC 1.8.1.2), no gene assigned.
- AMP + 2 Cytochrome c3+ + Selenite <=> 2 Cytochrome c2+ + Adenylylselenate in the cytosol. AMP,sulfite:(acceptor) oxidoreductase (EC 1.8.99.2), encoded by lfc:LFE_1827.
- O2 + 4 Cytochrome c2+ + 4 H+ <=> 4 Cytochrome c3+ + 2 H2O in the cytosol. Cytochrome C Oxidase (EC 1.7.2.1, 1.9.3.1), encoded by bxb:DR64_1849 or hhy:Halhy_4875.
- ATP + Adenylylselenate <=> 3'-Phosphoadenylylselenate + ADP + H+ in the cytosol. ATP:adenylylsulfate 3'-phosphotransferase (EC 2.7.1.25), encoded by kna:B0W47_02390 or apb:SAR116_1532 or alus:STSP2_00020 or nde:NIDE0411 or bob:GN304_01215.
- D-Glucose + Galactose => LACT + H2O in the cytosol. B-Galactosidase (EC 3.2.1.108, 3.2.1.23), encoded by pbk:Back11_57910 or peo:AS203_11260 or alus:STSP2_02529 or lrs:PX52LOC_03356 or peo:AS203_11800 or chg:AXF12_02495.
- Cyanoglycoside + H2O <=> Cyanohydrin + D-Glucose in the cytosol. Cyanoglycoside glucohydrolase (EC 3.2.1.21), encoded by peo:AS203_04375 or boa:Bovatus_02460 or peo:AS203_10110.
- UDP-glucose + Cyanohydrin <=> Cyanoglycoside + UDP in the cytosol. UDPglucose:(S)-4-hydroxymandelonitrile beta-D-glucosyltransferase (EC 2.4.1.178, 2.4.1.63, 2.4.1.85), no gene assigned.

Genes: peo:AS203_07715, dat:HRM2_10850, peo:AS203_08690, kst:KSMBR1_2007, pbk:Back11_57910, peo:AS203_11260, alus:STSP2_02529, lrs:PX52LOC_03356, peo:AS203_11800, chg:AXF12_02495, psf:PSE_3210, peo:AS203_08110, bxb:DR64_1849, hhy:Halhy_4875, peo:AS203_02235, peo:AS203_00960, gea:GARCT_00683, ocb:CV093_18635, asf:SFBM_0237, stj:SALIVA_1009, peo:AS203_06505, btn:BTF1_32901, gka:GK0549, cno:NT01CX_2157, lys:LBYS11_15145, maes:Ga0123461_0180, mana:MAMMFC1_02625, lagg:B0E33_10030, vei:Veis_0353, peo:AS203_06630, bvs:BARVI_07710, pfla:Pflav_073950, peo:AS203_01370, psuw:WQ53_08570, mfn:Ga0123462_0683, dml:Dmul_08400, kna:B0W47_02390, apb:SAR116_1532, alus:STSP2_00020, nde:NIDE0411, bob:GN304_01215, jda:BW727_100661, gfo:GFO_2283, tjr:TherJR_1765, acp:A2cp1_1566, pep:AQ505_20000, chit:FW415_19480, mpy:Mpsy_1340, peo:AS203_04375, boa:Bovatus_02460, peo:AS203_10110, this:HZT40_01820, this:HZT40_01845, aym:YM304_30210, emi:Emin_1130, atm:ANT_22050, peo:AS203_11290, peo:AS203_04965, neo:CYG48_15155, peo:AS203_05555, peo:AS203_12145, rpc:RPC_0660, lfu:HR49_05295, sse:Ssed_3767, vcl:VCLMA_A1440, bun:Bun01g_20160, peo:AS203_07195, peo:AS203_09335, peo:AS203_05715, peo:AS203_09530, peo:AS203_09525, peo:AS203_00300, peo:AS203_09515, peo:AS203_00305, peo:AS203_09520, cfm:BJL90_04050, sulz:C1J03_12340, peo:AS203_11330, rmr:Rmar_2440, stq:Spith_2022, lfc:LFE_1827, peo:AS203_11490, arca:HC352_08700, peo:AS203_02085